Xylene degradation - Escherichia coli BL21-Gold(DE3)pLysS AG
KEGG pathway ebd00622
Organism: Escherichia coli BL21-Gold(DE3)pLysS AG (Prokaryotes > Bacteria > Enterobacteria > Escherichia)
Genes are placed on KEGG's reference pathway by orthology. The organism may not use every step.
Class: Metabolism > Xenobiotics biodegradation and metabolism

Reactions:
* 2-Hydroxy-2,4-pentadienoate => 4-Hydroxy-2-oxopentanoate. 2-Hydroxy-2,4-pentadienoate + H2O <=> 4-Hydroxy-2-oxopentanoate (R02601, EC 4.2.1.80). Catalysed by 2-keto-4-pentenoate hydratase: ECBD_3307.
* 4-Hydroxy-2-oxopentanoate => Pyruvate + Acetaldehyde. Acetaldehyde + Pyruvate <=> 4-Hydroxy-2-oxopentanoate (R00750, EC 4.1.3.39). Catalysed by 4-hydroxy 2-oxovalerate aldolase: ECBD_3305.
* Acetaldehyde <=> Acetyl-CoA. Acetaldehyde + CoA + NAD+ <=> Acetyl-CoA + NADH + H+ (R00228, EC 1.2.1.10). Catalysed by acetaldehyde dehydrogenase: ECBD_3306.
* 2-Hydroxy-5-methyl-cis,cis-muconate <=> 2-Oxo-5-methyl-cis-muconate (R05389, EC 5.3.2.6). Catalysed by 4-oxalocrotonate tautomerase: ECBD_2177.
